410072.0 (lanl/friendlyNets): Galactose metabolism
Organism: Allocoprococcus comes
12 reactions and 12 genes.
The model file names no subsystems; reactions are grouped by the subsystem or pathway that their identifiers have in BiGG, VMH, KEGG or MetaCyc, so a group may be only a fragment of its pathway.

1. ATP:D-tagatose-6-phosphate 1-phosphotransferase (rxn02314_c0), EC 2.7.1.11, 2.7.1.144, 2.7.1.56
   D-Tagatose 6-phosphate + ATP => D-Tagatose 1,6-biphosphate + ADP + H+  (cytosol)
   Genes: QRT48428.1 or QRT48492.1

2. UDPglucose 4-epimerase (rxn00214_c0), EC 5.1.3.2
   UDP-glucose <=> UDP-galactose  (cytosol)
   Genes: QRT48409.1

3. UDP-D-galactopyranose furanomutase (rxn00358_c0), EC 5.4.99.9
   UDP-galactose <=> UDP-D-galacto-1,4-furanose  (cytosol)
   Genes: QRT50563.1

4. UDPglucose:alpha-D-galactose-1-phosphate uridylyltransferase (rxn00701_c0), EC 2.7.7.12
   UDP-glucose + D-Galactose 1-phosphate <=> UDP-galactose + Glucose-1-phosphate  (cytosol)
   Genes: QRT49912.1

5. N-Acetyl-D-galactosamine 6-phosphate amidohydrolase (rxn03504_c0), EC 3.5.1.25
   N-Acetyl-D-galactosamine 6-phosphate + H2O <=> D-Galactosamine 6-phosphate + Acetate  (cytosol)
   Genes: QRT50058.1

6. a-galactosidase (stachyose) (rxn02596_c0), EC 3.2.1.22
   Stachyose + H2O => Galactose + Melitose  (cytosol)
   Genes: QRT48597.1 or QRT48712.1 or QRT49300.1

7. melibiose galactohydrolase (rxn00817_c0), EC 3.2.1.22
   H2O + Melibiose <=> D-Glucose + Galactose  (cytosol)
   Genes: QRT48597.1 or QRT48712.1 or QRT49300.1

8. ATP:D-galactose 1-phosphotransferase (rxn00808_c0), EC 2.7.1.6
   ATP + Galactose => ADP + H+ + D-Galactose 1-phosphate  (cytosol)
   Genes: QRT49911.1

9. UTP:alpha-D-galactose-1-phosphate uridylyltransferase (rxn00355_c0), EC 2.7.7.10
   D-Galactose 1-phosphate + UTP => PPi + UDP-galactose  (cytosol)
   Genes: QRT49912.1

10. Raffinose galactohydrolase (rxn00818_c0), EC 3.2.1.22
   Melitose + H2O => Sucrose + Galactose  (cytosol)
   Genes: QRT48597.1 or QRT48712.1 or QRT49300.1

11. sucrose glucohydrolase (rxn00575_c0), EC 3.2.1.10, 3.2.1.20, 3.2.1.48
   Sucrose + H2O => D-Glucose + D-Fructose  (cytosol)
   Genes: QRT48577.1 or QRT49273.1

12. rxn03838 (rxn03838_c0), EC 3.2.1.22
   Manninotriose + H2O => Galactose + Melibiose  (cytosol)
   Genes: QRT48597.1 or QRT48712.1 or QRT49300.1